# Cardiolipin Biosynthesis CL(a-13:0/18:0/i-19:0/a-25:0) (SMP0320047)

Organism: Mus musculus
Category: Metabolite Pathway / Metabolic

## Description
Cardiolipin (CL) is an important component of the inner mitochondrial membrane where it constitutes about 20% of the total lipid composition. It is essential for the optimal function of numerous enzymes that are involved in mitochondrial energy metabolism (Wikipedia). Cardiolipin biosynthesis occurs mainly in the mitochondria, but there also exists an alternative synthesis route for CDP-diacylglycerol that takes place in the endoplasmic reticulum. This second route may supplement this pathway. All membrane-localized enzymes are coloured dark green in the image. First, dihydroxyacetone phosphate (or glycerone phosphate) from glycolysis is used by the cytosolic enzyme glycerol-3-phosphate dehydrogenase [NAD(+)] to synthesize sn-glycerol 3-phosphate. Second, the mitochondrial outer membrane enzyme glycerol-3-phosphate acyltransferase esterifies an acyl-group to the sn-1 position of sn-glycerol 3-phosphate to form 1-acyl-sn-glycerol 3-phosphate (lysophosphatidic acid or LPA). Third, the enzyme 1-acyl-sn-glycerol-3-phosphate acyltransferase converts LPA into phosphatidic acid (PA or 1,2-diacyl-sn-glycerol 3-phosphate) by esterifying an acyl-group to the sn-2 position of the glycerol backbone. PA is then transferred to the inner mitochondrial membrane to continue cardiolipin synthesis. Fourth, magnesium-dependent phosphatidate cytidylyltransferase catalyzes the conversion of PA into CDP-diacylglycerol. Fifth, CDP-diacylglycerol--glycerol-3-phosphate 3-phosphatidyltransferase synthesizes phosphatidylglycerophosphate (PGP). Sixth, phosphatidylglycerophosphatase and protein-tyrosine phosphatase dephosphorylates PGP to form phosphatidylglycerol (PG). Last, cardiolipin synthase catalyzes the synthesis of cardiolipin by transferring a phosphatidyl group from a second CDP-diacylglycerol to PG. It requires a divalent metal cation cofactor.

## Reactions among these elements
1. Dihydroxyacetone phosphate + NADH => Glycerol 3-phosphate + NAD; enzyme: Glycerol-3-phosphate dehydrogenase [NAD(+)], cytoplasmic (Gpd1)
2. Anteisotridecanoyl-CoA + Glycerol 3-phosphate => Coenzyme A + LysoPA(a-13:0/0:0); enzyme: Glycerol-3-phosphate acyltransferase

## Proteins
Glycerol-3-phosphate dehydrogenase [NAD(+)], cytoplasmic (Gpd1, P13707); Glycerol-3-phosphate dehydrogenase [NAD(+)], cytoplasmic (Gpd1, Q5DTS5); 1-Acyl-sn-glycerol-3-phosphate acyltransferase epsilon (Agpat5, Q9D1E8); 1-acyl-sn-glycerol-3-phosphate acyltransferase epsilon (Agpat5, Q8CGN6); Phosphatidate cytidylyltransferase 2 (Cds2, Q99L43); Phosphatidate cytidylyltransferase 2 (Cds2, Q6NSU1); CDP-diacylglycerol--glycerol-3-phosphate 3-phosphatidyltransferase, mitochondrial (Pgs1, Q8BHF7); CDP-diacylglycerol--glycerol-3-phosphate 3-phosphatidyltransferase, mitochondrial (Pgs1, Q8R4R7); Phosphatidylglycerophosphatase and protein-tyrosine phosphatase 1 (Ptpmt1, Q66GT5); Phosphatidylglycerophosphatase and protein-tyrosine phosphatase 1 (Ptpmt1, Q9D622); Glycerol-3-phosphate acyltransferase; Cardiolipin synthase

## Genes in the diagram
Gpam, Crls1

## Metabolites
Anteisotridecanoyl-CoA; CDP-DG(i-19:0/a-25:0); Coenzyme A; Cytidine monophosphate; Cytidine triphosphate; Dihydroxyacetone phosphate; Glycerol 3-phosphate; Hydrogen Ion; LysoPA(a-13:0/0:0); NAD; NADH; PG(16:0/16:0); Phosphate; Pyrophosphate; Stearoyl-CoA; Water

## References
PMID 3027100, PMID 3755721, PMID 3015943, PMID 1721057, PMID 16682971, PMID 16141072